One subsystem of Lactobacillus salivarius strain JCM 1230 (Tjmoutinho/Lactobacillus), a genome-scale metabolic model of Ligilactobacillus salivarius: 3 reactions and 1 gene.
The model file names no subsystems; reactions are grouped by the subsystem or pathway that their identifiers have in BiGG, VMH, KEGG or MetaCyc, so a group may be only a fragment of its pathway.

1. 4-hydroxy-5-phenyltetrahydro-1,3-oxazin-2-one:NAD+ oxidoreductase, EC 1.1.1.1
   NAD + 4-Hydroxy-5-phenyltetrahydro-1,3-oxazin-2-one ⇌ NADH + H+ + 5-Phenyl-1,3-oxazinane-2,4-dione  (cytosol)
   Genes: 1624__SBML_DOT1SBML_DOT__peg_._1289

2. alcophosphamide:NAD+ oxidoreductase, EC 1.1.1.1
   NADH + H+ + Aldophosphamide ⇌ NAD + Alcophosphamide  (cytosol)
   Genes: 1624__SBML_DOT1SBML_DOT__peg_._1289

3. 2-phenyl-1,3-propanediol monocarbamate:NAD+ oxidoreductase, EC 1.1.1.1
   NAD + 2-Phenyl-1,3-propanediol monocarbamate ⇌ NADH + H+ + 3-Carbamoyl-2-phenylpropionaldehyde  (cytosol)
   Genes: 1624__SBML_DOT1SBML_DOT__peg_._1289

Subsystem: Drug metabolism - cytochrome P450